Model Exported from COBRA Toolbox (emilpaulitz/PCM): MetaCyc:L-arginine degradation VI (arginase 2 pathway)
Organism: an organism or community that the file does not name
6 reactions and 1 gene.

1. L-arginine amidinohydrolase (R00551), EC 3.5.3.1
   H2O, water + L-Arginine + 0.00931979 prot_Q9ZPF5 → L-Ornithine + Urea  (chloroplast)
   Genes: At4g08870
   Rhea 20569, 20570; KEGG R00551; MetaNetX MNXR95945
   Note: Imported from aragem model, gpr from Uniprot

2. L-arginine amidinohydrolase (reversible) (R00551_REV), EC 3.5.3.1
   L-Ornithine + Urea + 0.00931979 prot_Q9ZPF5 → H2O, water + L-Arginine  (chloroplast)
   Genes: At4g08870
   Rhea 20569, 20570; KEGG R00551; MetaNetX MNXR95945
   Note: Imported from aragem model, gpr from Uniprot

3. (spontaneous) (reversible) (R03314_REV)
   H2O, water + H+, proton + (S)-1-pyrroline-5-carboxylate → L-glutamic  (chloroplast)
   Rhea 28234, 28235; KEGG R03314; MetaNetX MNXR153703

4. L-ornithine:2-oxo-acid aminotransferase (reversible) (R00667_REV), EC 2.6.1.13
   Glutamate + L-glutamic + 0.447002 prot_standard → alpha-Ketoglutarate, 2-Oxoglutarate + L-Ornithine + H+, proton  (chloroplast)
   Rhea 25160, 25161; KEGG R00667; MetaNetX MNXR102220
   Note: Evidence and GPR from Uniprot or BRENDA

5. L-ornithine:2-oxo-acid aminotransferase (R00667), EC 2.6.1.13
   alpha-Ketoglutarate, 2-Oxoglutarate + L-Ornithine + H+, proton + 0.447002 prot_standard → Glutamate + L-glutamic  (chloroplast)
   Rhea 25160, 25161; KEGG R00667; MetaNetX MNXR102220
   Note: Evidence and GPR from Uniprot or BRENDA

6. (spontaneous) (R03314)
   L-glutamic → H2O, water + H+, proton + (S)-1-pyrroline-5-carboxylate  (chloroplast)
   Rhea 28234, 28235; KEGG R03314; MetaNetX MNXR153703